One subsystem of N_pharaonis_iOG654 (ankueken/SCC), a genome-scale metabolic model of an organism or community that the file does not name: 21 reactions and 6 genes.
The model file names no subsystems; reactions are grouped by the subsystem or pathway that their identifiers have in BiGG, VMH, KEGG or MetaCyc, so a group may be only a fragment of its pathway.

- 5-Formyltetrahydrofolate + ATP + Enzyme_GPR_224 -> Enzyme_GPR_224_complex. 6.3.3.2_k1, encoded by Empty_grRule_30.
- Enzyme_GPR_224_complex -> 5-Formyltetrahydrofolate + ATP + Enzyme_GPR_224. 6.3.3.2_k1, encoded by Empty_grRule_30.
- Enzyme_GPR_224_complex -> ADP + Orthophosphate + 5,10-Methenyltetrahydrofolate + Enzyme_GPR_224. 6.3.3.2_k2, encoded by Empty_grRule_30.
- H2O + 5,10-Methenyltetrahydrofolate + Enzyme_GPR_257 -> Enzyme_GPR_257_complex. 2.1.2.10_k1, encoded by Empty_grRule_33.
- Enzyme_GPR_257_complex -> H2O + 5,10-Methenyltetrahydrofolate + Enzyme_GPR_257. 2.1.2.10_k1, encoded by Empty_grRule_33.
- H2O + 5,10-Methenyltetrahydrofolate + Enzyme_GPR_390 -> Enzyme_GPR_390_complex. 3.5.4.9_k1, encoded by Empty_grRule_45.
- Enzyme_GPR_390_complex -> H2O + 5,10-Methenyltetrahydrofolate + Enzyme_GPR_390. 3.5.4.9_k1, encoded by Empty_grRule_45.
- NADPH + 5,10-Methenyltetrahydrofolate + Enzyme_GPR_29 -> Enzyme_GPR_29_complex. 1.5.1.5_k2, encoded by Empty_grRule_124.
- Enzyme_GPR_29_complex -> NADP+ + 5,10-Methylenetetrahydrofolate + Enzyme_GPR_29. 1.5.1.5_k1, encoded by Empty_grRule_124.
- NADP+ + 5,10-Methylenetetrahydrofolate + Enzyme_GPR_29 -> Enzyme_GPR_29_complex. 1.5.1.5_k1, encoded by Empty_grRule_124.
- Enzyme_GPR_29_complex -> NADPH + 5,10-Methenyltetrahydrofolate + Enzyme_GPR_29. 1.5.1.5_k2, encoded by Empty_grRule_124.
- 10-Formyltetrahydrofolate + H+ + Enzyme_GPR_390 -> Enzyme_GPR_390_complex. 3.5.4.9_k2, encoded by Empty_grRule_45.
- Enzyme_GPR_390_complex -> 10-Formyltetrahydrofolate + H+ + Enzyme_GPR_390. 3.5.4.9_k2, encoded by Empty_grRule_45.
- Enzyme_GPR_257_complex -> 5-Formyltetrahydrofolate + H+ + Enzyme_GPR_257. 2.1.2.10_k2, encoded by Empty_grRule_33.
- Dihydrofolate + NADPH + H+ + Enzyme_GPR_180 -> Enzyme_GPR_180_complex. 5,6,7,8-Tetrahydrofolate:NADP+ oxidoreductase_k1, encoded by Empty_grRule_260.
- Enzyme_GPR_180_complex -> Dihydrofolate + NADPH + H+ + Enzyme_GPR_180. 5,6,7,8-Tetrahydrofolate:NADP+ oxidoreductase_k1, encoded by Empty_grRule_260.
- Dihydrofolate + NADP+ + Enzyme_GPR_282 -> Enzyme_GPR_282_complex. Dihydrofolate:NADP+ oxidoreductase_k1, encoded by Empty_grRule_352.
- Enzyme_GPR_282_complex -> Dihydrofolate + NADP+ + Enzyme_GPR_282. Dihydrofolate:NADP+ oxidoreductase_k1, encoded by Empty_grRule_352.
- Folate + NADPH + H+ + Enzyme_GPR_282 -> Enzyme_GPR_282_complex. Dihydrofolate:NADP+ oxidoreductase_k2, encoded by Empty_grRule_352.
- Enzyme_GPR_282_complex -> Folate + NADPH + H+ + Enzyme_GPR_282. Dihydrofolate:NADP+ oxidoreductase_k2, encoded by Empty_grRule_352.
- Enzyme_GPR_180_complex -> Tetrahydrofolate + NADP+ + Enzyme_GPR_180. 5,6,7,8-Tetrahydrofolate:NADP+ oxidoreductase_k2, encoded by Empty_grRule_260.

Genes: Empty_grRule_30, Empty_grRule_33, Empty_grRule_45, Empty_grRule_124, Empty_grRule_260, Empty_grRule_352

Subsystem: One carbon pool by folate